Vitamin B2 metabolism in Escherichia coli MP020980 2
Subsystem of AGORA2 Escherichia coli MP020980 2, a genome-scale metabolic model of Escherichia coli MP020980 2, version 2.01. It holds 16 reactions and 20 genes.

1. 3,4-Dihydroxy-2-butanone-4-phosphate synthase (DB4PS), EC 4.1.99.12
   D-ribulose 5-phosphate(2-) => 3,4-dihydroxy-2-butanone 4-phosphate + Formate + H+  (cytosol)
   Genes: 1116139.3.3854_6.peg

2. riboflavin synthase (RBFSa), EC 2.5.1.9
   4-(1-D-Ribitylamino)-5-aminouracil + 3,4-dihydroxy-2-butanone 4-phosphate => 6,7-Dimethyl-8-(1-D-ribityl)lumazine + 2 H2O + phosphate  (cytosol)
   Genes: 1116139.3.894_8.peg

3. riboflavin synthase (RBFSb), EC 2.5.1.9
   2 6,7-Dimethyl-8-(1-D-ribityl)lumazine => 4-(1-D-Ribitylamino)-5-aminouracil + Riboflavin  (cytosol)
   Genes: 1116139.3.2323_10.peg

4. CTP:riboflavin 5-phosphotransferase (RBF5PT)
   CTP + Riboflavin <=> CDP + FMN + H+  (cytosol)
   Genes: WP_001297158.1

5. Acid Phosphatase (FMN) (ACP1_FMN_), EC 3.1.3.2
   FMN + H2O => phosphate + Riboflavin  (cytosol)
   Genes: WP_000114275.1

6. Riboflavin Kinase (RBFK), EC 2.7.1.26
   ATP + Riboflavin => ADP + FMN + H+  (cytosol)
   Genes: 1116139.3.399_19_17.peg

7. FMN Adenylyltransferase (FMNAT), EC 2.7.7.2
   ATP + FMN + H+ => FAD + Diphosphate  (cytosol)
   Genes: 1116139.3.399_19_17.peg

8. FMN reductase (FMNRx), EC 1.5.1.29
   FMN + H+ + NADH => Reduced FMN + NAD+  (cytosol)
   Genes: WP_001028095.1 or ECMP0209802_RS18440

9. diaminohydroxyphosphoribosylaminopryrimidine deaminase (25drapp) (DHPPDA2), EC 3.5.4.26
   2,5-Diamino-6-(ribosylamino)-4-(3H)-pyrimidinone 5-phosphate + H2O + H+ => 5-Amino-6-(5-phosphoribosylamino)uracil + Ammonium  (cytosol)
   Genes: 1116139.3.893_2_5.peg

10. 5-amino-6-(5-phosphoribosylamino)uracil reductase (APRAUR), EC 1.1.1.193
   5-Amino-6-(5-phosphoribosylamino)uracil + H+ + NADPH => 5-Amino-6-(5-phosphoribitylamino)uracil + NADP+  (cytosol)
   Genes: 1116139.3.893_2_5.peg

11. pyrimidine phosphatase (PMDPHT), EC 3.1.3.-
   5-Amino-6-(5-phosphoribitylamino)uracil + H2O => 4-(1-D-Ribitylamino)-5-aminouracil + phosphate  (cytosol)

12. Ferroxidase (FERO), EC 1.16.3.1
   4 Fe2+ + 4 H+ + O2 => 4 Fe3+ + 2 H2O  (cytosol)
   Genes: ECMP0209802_RS19165

13. GTP cyclohydrolase II (GTPCII), EC 3.5.4.25
   GTP + 3 H2O => 2,5-Diamino-6-hydroxy-4-(5-phosphoribosylamino)-pyrimidine + Formate + 2 H+ + Diphosphate  (cytosol)
   Genes: 1116139.3.1882.peg

14. diaminohydroxyphosphoribosylaminopyrimidine deaminase (DHPPDA), EC 3.5.4.26
   2,5-Diamino-6-hydroxy-4-(5-phosphoribosylamino)-pyrimidine + H2O + H+ => 5-Amino-6-(5-phosphoribosylamino)uracil + Ammonium  (cytosol)
   Genes: (ECMP0209802_RS20935 and ECMP0209802_RS20935) or (WP_001295158.1 or ECMP0209802_RS08120)

15. GTP diphosphokinase (GTPDPK), EC 2.7.6.5
   ATP + GTP => AMP + Guanosine 3-diphosphate 5-triphosphate + H+  (cytosol)
   Genes: ECMP0209802_RS08735 or ECMP0209802_RS04190 or WP_000226815.1

16. 5-Nucleotidase (dTMP) (NTD5_a), EC 3.1.3.35, 3.1.3.5, 3.1.3.89
   H2O + NMN => phosphate + N-Ribosylnicotinamide  (cytosol)
   Genes: (ECMP0209802_RS20605 or ECMP0209802_RS02670) or ECMP0209802_RS24925